Folate Metabolism in an organism or community that the file does not name
Subsystem of ecoli_isobutanol (extrevaro/StrainDesignPipeline), a genome-scale metabolic model of an organism or community that the file does not name. It holds 10 reactions and 11 genes.
The model file names no subsystems; reactions are grouped by the subsystem or pathway that their identifiers have in BiGG, VMH, KEGG or MetaCyc, so a group may be only a fragment of its pathway.

reaction | equation | compartment | EC | gene rule | PMID
DHNPA2: dihydroneopterin aldolase | Dihydroneopterin → Glycolaldehyde + 6 hydroxymethyl dihydropterin | cytosol | - | ECW_m3325 | -
GCALDD: Glycolaldehyde dehydrogenase | Glycolaldehyde + H2O + Nicotinamide adenine dinucleotide → 2 H+ + Glycolate + Nicotinamide adenine dinucleotide reduced | cytosol | 1.2.1.21 | ECW_m1544 | -
FOMETRi: Aminomethyltransferase | H+ + 5-Formyltetrahydrofolate → H2O + 5 10 Methenyltetrahydrofolate | cytosol | 2.1.2.10 | ECW_m3165 | -
MTHFC: methenyltetrahydrofolate cyclohydrolase | 5 10 Methenyltetrahydrofolate + H2O ⇌ H+ + 10_Formyltetrahydrofolate | cytosol | 1.5.1.15, 3.5.4.9 | ECW_m0600 | -
FTHFD: formyltetrahydrofolate deformylase | H2O + 10_Formyltetrahydrofolate → H+ + 5 6 7 8 Tetrahydrofolate + Formate | cytosol | 3.5.1.10 | ECW_m1324 | -
FTHFLi: Formate-tetrahydrofolate ligase | ATP + 5 6 7 8 Tetrahydrofolate + Formate → 10_Formyltetrahydrofolate + ADP + Phosphate | cytosol | 6.3.4.3 | - | -
GLYCL: Glycine Cleavage System | 5 6 7 8 Tetrahydrofolate + Glycine + Nicotinamide adenine dinucleotide → Ammonium + 5 10 Methylenetetrahydrofolate + CO2 + Nicotinamide adenine dinucleotide reduced | cytosol | 1.4.4.2, 1.8.1.4, 2.1.2.10 | ECW_m3157 and ECW_m3156 and ECW_m3158 and ECW_m0113 | -
MTHFD: methylenetetrahydrofolate dehydrogenase NADP | 5 10 Methylenetetrahydrofolate + Nicotinamide adenine dinucleotide phosphate ⇌ 5 10 Methenyltetrahydrofolate + Nicotinamide adenine dinucleotide phosphate reduced | cytosol | 1.5.1.5 | ECW_m0600 | -
THFAT: Tetrahydrofolate aminomethyltransferase | H2O + 5 10 Methenyltetrahydrofolate → H+ + 5-Formyltetrahydrofolate | cytosol | 2.1.2.10 | ECW_m2777 | -
MTHFR2: 5 10 methylenetetrahydrofolate reductase NADH | 2 H+ + 5 10 Methylenetetrahydrofolate + Nicotinamide adenine dinucleotide reduced → 5_Methyltetrahydrofolate + Nicotinamide adenine dinucleotide | cytosol | 1.5.1.20 | ECW_m4298 | -